One subsystem of Roseibacterium-elongatum (paromita98/RECONSTRUCTION-OF-GENOME-SCALE-METABOLIC-MODEL), a genome-scale metabolic model of Roseicyclus elongatus: 5 reactions and 6 genes.

1. Propanoate:CoA ligase (AMP-forming), EC 6.2.1.17
   ATP + CoA + Propionate -> PPi + H+ + AMP + Propionyl-CoA  (cytosol)
   Genes: NZ_CP004372_1_3227041_3228984 or NZ_CP004372_1_3516932_3515064 or NZ_CP004372_1_549935_551833

2. ATP:propanoate adenylyltransferase, EC 6.2.1.17
   ATP + Propionate -> PPi + Propionyladenylate  (cytosol)
   Genes: NZ_CP004372_1_3227041_3228984 or NZ_CP004372_1_3516932_3515064 or NZ_CP004372_1_549935_551833

3. Propionyladenylate:CoA propionyltransferase, EC 6.2.1.17
   CoA + Propionyladenylate -> H+ + AMP + Propionyl-CoA  (cytosol)
   Genes: NZ_CP004372_1_3227041_3228984 or NZ_CP004372_1_3516932_3515064 or NZ_CP004372_1_549935_551833

4. 3-Hydroxypropionyl-CoA hydro-lyase, EC 4.2.1.17
   3-Hydroxypropanoyl-CoA <-> H2O + Acrylyl-CoA  (cytosol)
   Genes: NZ_CP004372_1_2295820_2297709 or NZ_CP004372_1_3503042_3505219

5. propanoyl-CoA:NADP+ 2-oxidoreductase, EC 1.3.1.84
   NADPH + Acrylyl-CoA -> NADP + Propionyl-CoA  (cytosol)
   Genes: NZ_CP004372_1_2646453_2647397

Genes: NZ_CP004372_1_2646453_2647397, NZ_CP004372_1_3227041_3228984, NZ_CP004372_1_3516932_3515064, NZ_CP004372_1_549935_551833, NZ_CP004372_1_2295820_2297709, NZ_CP004372_1_3503042_3505219

Subsystem: acrylate degradation II